# Metabolic pathways - Enterococcus silesiacus (part 4 of 6)
KEGG pathway ess01100
Organism: Enterococcus silesiacus (Prokaryotes > Bacteria > Bacilli > Enterococcus)
Derived from the reference map by orthology, which does not show that the pathway is active here.

Further reactions
* 2-Dehydropantoate <=> (R)-Pantoate. (R)-Pantoate + NADP+ <=> 2-Dehydropantoate + NADPH + H+ (R02472, EC 1.1.1.169). Catalysed by 2-dehydropantoate 2-reductase: ATZ33_02090.
* L-2-Amino-6-oxoheptanedioate <=> meso-2,6-Diaminoheptanedioate. meso-2,6-Diaminoheptanedioate + NADP+ + H2O <=> L-2-Amino-6-oxoheptanedioate + Ammonia + NADPH + H+ (R02755, EC 1.4.1.16). Catalysed by diaminopimelate dehydrogenase: ATZ33_06345.
* 5,10-Methylenetetrahydrofolate <=> 5-Methyltetrahydrofolate. 5-Methyltetrahydrofolate + NAD+ <=> 5,10-Methylenetetrahydrofolate + NADH + H+ (R07168, EC 1.5.1.54). Catalysed by methylenetetrahydrofolate reductase (NADH): ATZ33_16635.
* 2-Oxo-3-hydroxy-4-phosphobutanoate <=> O-Phospho-4-hydroxy-L-threonine. O-Phospho-4-hydroxy-L-threonine + 2-Oxoglutarate <=> 2-Oxo-3-hydroxy-4-phosphobutanoate + L-Glutamate (R05085, EC 2.6.1.52). Catalysed by phosphoserine aminotransferase: ATZ33_13235.
* Thiamin monophosphate <=> Thiamine. Thiamin monophosphate + H2O <=> Thiamine + Orthophosphate (R02135, EC 3.1.3.100). Catalysed by ribosome biogenesis GTPase / thiamine phosphate phosphatase: ATZ33_12785.
* Thiamine <=> Thiamin diphosphate. ATP + Thiamine <=> AMP + Thiamin diphosphate (R00619, EC 2.7.6.2). Catalysed by thiamine pyrophosphokinase: ATZ33_12775.
* UDP-N-acetyl-alpha-D-glucosamine <=> UDP-2-acetamido-4-dehydro-2,6-dideoxyglucose. UDP-N-acetyl-alpha-D-glucosamine <=> UDP-2-acetamido-4-dehydro-2,6-dideoxyglucose + H2O (R10266, EC 4.2.1.135). Catalysed by UDP-N-acetylglucosamine 4,6-dehydratase: ATZ33_09735.
* 2-trans,6-trans-Farnesal <=> Farnesoic acid. 2-trans,6-trans-Farnesal + NAD+ + H2O <=> Farnesoic acid + NADH + H+ (R08146, EC 1.2.1.3). Catalysed by aldehyde dehydrogenase (NAD+): ATZ33_00660, ATZ33_15855.
* 5,6-Dihydrouracil <=> 3-Ureidopropionate. 5,6-Dihydrouracil + H2O <=> 3-Ureidopropionate (R02269, EC 3.5.2.2). Catalysed by dihydropyrimidinase: ATZ33_07050.
* (R)-5,6-Dihydrothymine <=> (R)-3-Ureidoisobutyrate. (R)-5,6-Dihydrothymine + H2O <=> (R)-3-Ureidoisobutyrate (R03055, EC 3.5.2.2). Catalysed by dihydropyrimidinase: ATZ33_07050.
* (S)-Allantoin <=> Allantoate. (S)-Allantoin + H2O <=> Allantoate (R02425, EC 3.5.2.5). Catalysed by allantoinase: ATZ33_08425.
* L-Threonine <=> 2-Oxobutanoate. L-Threonine <=> 2-Oxobutanoate + Ammonia (R00996, EC 4.3.1.19). Catalysed by threonine dehydratase: ATZ33_07855.
* (Gal)1 (GlcNAc)2 (S)1 <=> (Gal)1 (GlcNAc)1 (S)1. G13074 + H2O <=> G01391 + N-Acetyl-D-glucosamine (R07809, EC 3.2.1.52). Catalysed by hexosaminidase: ATZ33_11655.
* (Gal)1 (GlcNAc)2 (S)2 <=> (Gal)1 (GlcNAc)1 (S)1. G13073 + H2O <=> G01391 + N-Acetyl-D-glucosamine 6-sulfate (R07810, EC 3.2.1.52). Catalysed by hexosaminidase: ATZ33_11655.
* Ammonia <=> L-Glutamine. ATP + L-Glutamate + Ammonia <=> ADP + Orthophosphate + L-Glutamine (R00253, EC 6.3.1.2). Catalysed by glutamine synthetase: ATZ33_18095.
* D-Mannonate <=> 2-Dehydro-3-deoxy-D-gluconate. D-Mannonate <=> 2-Dehydro-3-deoxy-D-gluconate + H2O (R05606, EC 4.2.1.8). Catalysed by mannonate dehydratase: ATZ33_12060.
* L-Tyrosine <=> 3-(4-Hydroxyphenyl)pyruvate. L-Tyrosine + 2-Oxoglutarate <=> 3-(4-Hydroxyphenyl)pyruvate + L-Glutamate (R00734, EC 2.6.1.9). Catalysed by histidinol-phosphate aminotransferase: ATZ33_04030.
* 3-Oxopropanoate <=> Acetyl-CoA. 3-Oxopropanoate + CoA + NAD+ <=> Acetyl-CoA + CO2 + NADH + H+ (R00705, EC 1.2.1.18, 1.2.1.27). Catalysed by malonate-semialdehyde dehydrogenase (acetylating) / methylmalonate-semialdehyde dehydrogenase: ATZ33_11490.
* 3-Oxopropanoate <=> Acetyl-CoA. 3-Oxopropanoate + CoA + NADP+ <=> Acetyl-CoA + CO2 + NADPH + H+ (R00706, EC 1.2.1.18). Catalysed by malonate-semialdehyde dehydrogenase (acetylating) / methylmalonate-semialdehyde dehydrogenase: ATZ33_11490.
* O-Phospho-L-homoserine <=> L-Threonine. O-Phospho-L-homoserine + H2O <=> L-Threonine + Orthophosphate (R01466, EC 4.2.3.1). Catalysed by threonine synthase: ATZ33_05430.
* Reduced FMN <=> FMN. Reduced FMN + NAD+ <=> FMN + NADH + H+ (R05705, EC 1.5.1.39). Catalysed by FMN reductase [NAD(P)H]: ATZ33_02170, ATZ33_05405.
* GTP <=> (8S)-3',8-Cyclo-7,8-dihydroguanosine 5'-triphosphate. GTP + S-Adenosyl-L-methionine + Reduced acceptor <=> (8S)-3',8-Cyclo-7,8-dihydroguanosine 5'-triphosphate + 5'-Deoxyadenosine + L-Methionine + Acceptor (R09394, EC 4.1.99.22). Catalysed by GTP 3',8-cyclase: ATZ33_00960.
* (8S)-3',8-Cyclo-7,8-dihydroguanosine 5'-triphosphate <=> Precursor Z. (8S)-3',8-Cyclo-7,8-dihydroguanosine 5'-triphosphate + H2O <=> Precursor Z + Diphosphate (R11372, EC 4.6.1.17). Catalysed by cyclic pyranopterin monophosphate synthase: ATZ33_00955.
* Adenylated molybdopterin <=> Molybdoenzyme molybdenum cofactor. Adenylated molybdopterin + Molybdate <=> Molybdoenzyme molybdenum cofactor + AMP + H2O (R09735, EC 2.10.1.1). Catalysed by molybdopterin molybdotransferase: ATZ33_00950.
* L-Serine <=> Pyruvate. L-Serine <=> Pyruvate + Ammonia (R00220, EC 4.3.1.17, 4.3.1.19). Catalysed by L-serine dehydratase: ATZ33_08795, ATZ33_08800, ATZ33_12970, ATZ33_12975; threonine dehydratase: ATZ33_07855.
* 3-Aminopropanal <=> beta-Alanine. 3-Aminopropanal + NAD+ + H2O <=> beta-Alanine + NADH + H+ (R00904, EC 1.2.1.3). Catalysed by aldehyde dehydrogenase (NAD+): ATZ33_00660, ATZ33_15855.
* L-Glutamate + L-Cysteine <=> gamma-L-Glutamyl-L-cysteine. ATP + L-Glutamate + L-Cysteine <=> ADP + Orthophosphate + gamma-L-Glutamyl-L-cysteine (R00894, EC 6.3.2.2). Catalysed by glutamate---cysteine ligase: ATZ33_12625.
* UDP-N-acetyl-alpha-D-glucosamine <=> UDP-N-acetyl-2-amino-2-deoxy-D-glucuronate. UDP-N-acetyl-alpha-D-glucosamine + 2 NAD+ + H2O <=> UDP-N-acetyl-2-amino-2-deoxy-D-glucuronate + 2 NADH + 2 H+ (R00421, EC 1.1.1.136). Catalysed by UDP-N-acetyl-D-glucosamine dehydrogenase: ATZ33_06080.
* Decaprenol phosphate + UDP-N-acetyl-D-glucosamine <=> GlcNAc-pyrophosphoryldecaprenol. UDP-N-acetyl-D-glucosamine + Decaprenol phosphate <=> UMP + GlcNAc-pyrophosphoryldecaprenol (R12075, EC 2.7.8.35). Catalysed by UDP-GlcNAc:undecaprenyl-phosphate/decaprenyl-phosphate GlcNAc-1-phosphate transferase: ATZ33_17920.
* S-Adenosyl-L-methionine <=> S-Adenosyl-L-homocysteine. S-Adenosyl-L-methionine + DNA cytosine <=> S-Adenosyl-L-homocysteine + 5-Methylcytosine in DNA (R04858, EC 2.1.1.37). Catalysed by DNA (cytosine-5)-methyltransferase 1: ATZ33_01345.
* 1D-myo-Inositol 3-phosphate <=> myo-Inositol. 1D-myo-Inositol 3-phosphate + H2O <=> myo-Inositol + Orthophosphate (R01187, EC 3.1.3.25). Catalysed by myo-inositol-1(or 4)-monophosphatase: ATZ33_03005.
* N4-Acetylaminobutanal <=> 4-Acetamidobutanoate. N4-Acetylaminobutanal + NAD+ + H2O <=> 4-Acetamidobutanoate + NADH + H+ (R05050, EC 1.2.1.3). Catalysed by aldehyde dehydrogenase (NAD+): ATZ33_00660, ATZ33_15855.
* L-Arginine <=> Guanidinoacetate. L-Arginine + Glycine <=> L-Ornithine + Guanidinoacetate (R00565, EC 2.1.4.1). Catalysed by glycine amidinotransferase: ATZ33_14275.
* 1-Acyl-sn-glycerol 3-phosphate <=> Phosphatidate. Phosphatidate + CoA <=> 1-Acyl-sn-glycerol 3-phosphate + Acyl-CoA (R02241, EC 2.3.1.51). Catalysed by 1-acyl-sn-glycerol-3-phosphate acyltransferase: ATZ33_07705.
* 2,5-Dioxopentanoate <=> 2-Oxoglutarate. 2,5-Dioxopentanoate + NADP+ + H2O <=> 2-Oxoglutarate + NADPH + H+ (R00264, EC 1.2.1.3). Catalysed by aldehyde dehydrogenase (NAD+): ATZ33_00660, ATZ33_15855.
* (S)-1-Pyrroline-5-carboxylate <=> L-Proline. L-Proline + NAD+ <=> (S)-1-Pyrroline-5-carboxylate + NADH + H+ (R01248, EC 1.5.1.2). Catalysed by pyrroline-5-carboxylate reductase: ATZ33_05415.
* 1,6-Anhydro-N-acetyl-beta-muramate <=> N-Acetylmuramic acid 6-phosphate. ATP + 1,6-Anhydro-N-acetyl-beta-muramate + H2O <=> ADP + N-Acetylmuramic acid 6-phosphate (R12755, EC 2.7.1.170). Catalysed by anhydro-N-acetylmuramic acid kinase: ATZ33_01400.
* Prephenate <=> Phenylpyruvate. Prephenate <=> Phenylpyruvate + H2O + CO2 (R01373, EC 4.2.1.51). Catalysed by prephenate dehydratase: ATZ33_04335.
* Phenylpyruvate <=> L-Phenylalanine. L-Phenylalanine + 2-Oxoglutarate <=> Phenylpyruvate + L-Glutamate (R00694, EC 2.6.1.9). Catalysed by histidinol-phosphate aminotransferase: ATZ33_04030.
* Prephenate <=> 3-(4-Hydroxyphenyl)pyruvate. Prephenate + NAD+ <=> 3-(4-Hydroxyphenyl)pyruvate + CO2 + NADH + H+ (R01728, EC 1.3.1.12). Catalysed by prephenate dehydrogenase: ATZ33_04320.
* alpha-D-Glucose 6-phosphate <=> D-Glucose 1-phosphate. D-Glucose 1-phosphate <=> alpha-D-Glucose 6-phosphate (R00959, EC 5.4.2.2). Catalysed by phosphoglucomutase: ATZ33_05410.
* Dihydrolipoylprotein <=> Enzyme N6-(dihydrolipoyl)lysine. Dihydrolipoylprotein + Lipoyl-carrier protein E2 <=> Glycine cleavage system H + Enzyme N6-(dihydrolipoyl)lysine (R12432, EC 2.3.1.204). Catalysed by lipoyl-[GcvH]:protein N-lipoyltransferase: ATZ33_04845.
* L-Arogenate <=> L-Phenylalanine. L-Arogenate <=> L-Phenylalanine + H2O + CO2 (R00691, EC 4.2.1.51). Catalysed by prephenate dehydratase: ATZ33_04335.
* D-Glucose 1-phosphate <=> D-Glucose 6-phosphate (R08639, EC 5.4.2.2). Catalysed by phosphoglucomutase: ATZ33_05410.
* UDP-N-acetyl-alpha-D-glucosamine <=> UDP-N-acetyl-D-mannosamine (R00420, EC 5.1.3.14). Catalysed by UDP-N-acetylglucosamine 2-epimerase (non-hydrolysing): ATZ33_10040.
* Ubiquinone + NADH + H+ => Ubiquinol + NAD+. Ubiquinone + NADH + H+ + 4 H+ <=> Ubiquinol + NAD+ + 4 H+ (R11945, EC 7.1.1.2). Catalysed by NADH-quinone oxidoreductase subunit E: ATZ33_00935; NADH-quinone oxidoreductase subunit F: ATZ33_00940.
* D-Ribose 5-phosphate <=> 5-Phospho-alpha-D-ribose 1-diphosphate. ATP + D-Ribose 5-phosphate <=> AMP + 5-Phospho-alpha-D-ribose 1-diphosphate (R01049, EC 2.7.6.1). Catalysed by ribose-phosphate pyrophosphokinase: ATZ33_00250, ATZ33_13010.
* ADP + Orthophosphate <=> ATP + H2O. ATP + H2O <=> ADP + Orthophosphate (R00086, EC 3.6.1.15). Catalysed by nucleoside-triphosphatase: ATZ33_07015.
* 2-Oxoadipate <=> Glutaryl-CoA. 2-Oxoadipate + CoA + NAD+ <=> Glutaryl-CoA + CO2 + NADH + H+ (R01933, EC 1.2.1.-). Catalysed by dihydrolipoyl dehydrogenase: ATZ33_01780, ATZ33_17055.
* Malonyl-[acyl-carrier protein] + Hexadecanoyl-[acp] <=> 3-Oxostearoyl-[acp]. Hexadecanoyl-[acp] + Malonyl-[acyl-carrier protein] <=> 3-Oxostearoyl-[acp] + Acyl-carrier protein + CO2 (R07762, EC 2.3.1.179). Catalysed by 3-oxoacyl-[acyl-carrier-protein] synthase II: ATZ33_09515, ATZ33_15685.
* 3-Oxostearoyl-[acp] <=> (3R)-3-Hydroxyoctadecanoyl-[acyl-carrier protein]. 3-Oxostearoyl-[acp] + NADPH + H+ <=> (3R)-3-Hydroxyoctadecanoyl-[acyl-carrier protein] + NADP+ (R07763, EC 1.1.1.100). Catalysed by 3-oxoacyl-[acyl-carrier protein] reductase: ATZ33_01530, ATZ33_09520, ATZ33_13580.
* (3R)-3-Hydroxyoctadecanoyl-[acyl-carrier protein] <=> (2E)-Octadecenoyl-[acp]. (3R)-3-Hydroxyoctadecanoyl-[acyl-carrier protein] <=> (2E)-Octadecenoyl-[acp] + H2O (R07764, EC 2.3.1.-, 4.2.1.-). Catalysed by 3-hydroxyacyl-[acyl-carrier-protein] dehydratase: ATZ33_09505, ATZ33_15690.
* (2E)-Octadecenoyl-[acp] <=> Octadecanoyl-[acyl-carrier protein]. (2E)-Octadecenoyl-[acp] + NADH + H+ <=> Octadecanoyl-[acyl-carrier protein] + NAD+ (R07765, EC 1.3.1.9). Catalysed by enoyl-[acyl-carrier protein] reductase I: ATZ33_15680; enoyl-[acyl-carrier protein] reductase II: ATZ33_09530.
* Octanoic acid <=> [Lipoyl-carrier protein E2]-N6-octanoyl-L-lysine. ATP + Octanoic acid + Lipoyl-carrier protein E2 <=> [Lipoyl-carrier protein E2]-N6-octanoyl-L-lysine + AMP + Diphosphate (R12429, EC 6.3.1.20). Catalysed by lipoate---protein ligase: ATZ33_09035, ATZ33_10985.
* Retinol <=> Retinal. Retinol + NAD+ <=> Retinal + NADH + H+ (R02124, EC 1.1.1.1). Catalysed by alcohol dehydrogenase, propanol-preferring: adhP (ATZ33_05595).
* CoA <=> Acyl-carrier protein. CoA + Apo-[acyl-carrier protein] <=> Adenosine 3',5'-bisphosphate + Acyl-carrier protein (R01625, EC 2.7.8.7, 2.7.8.-). Catalysed by holo-[acyl-carrier protein] synthase: ATZ33_16430; 4'-phosphopantetheinyl transferase: ATZ33_06555.
* Butanoyl-CoA <=> Acetoacetyl-CoA. Butanoyl-CoA + Acetoacetate <=> Butanoic acid + Acetoacetyl-CoA (R01365, EC 2.8.3.9). Catalysed by acetate CoA/acetoacetate CoA-transferase alpha subunit: ATZ33_10620; acetate CoA/acetoacetate CoA-transferase beta subunit: ATZ33_10615.
* Acetoacetyl-CoA <=> Acetoacetate. Acetoacetyl-CoA + Acetate <=> Acetoacetate + Acetyl-CoA (R01359, EC 2.8.3.8). Catalysed by acetate CoA/acetoacetate CoA-transferase alpha subunit: ATZ33_10620; acetate CoA/acetoacetate CoA-transferase beta subunit: ATZ33_10615.
* Acetoacetyl-CoA <=> (S)-3-Hydroxybutanoyl-CoA. (S)-3-Hydroxybutanoyl-CoA + NADP+ <=> Acetoacetyl-CoA + NADPH + H+ (R01976, EC 1.1.1.157). Catalysed by 3-hydroxybutyryl-CoA dehydrogenase: ATZ33_00100, ATZ33_03100.
* Propanoyl-CoA <=> Propanoyl phosphate. Propanoyl-CoA + Orthophosphate <=> Propanoyl phosphate + CoA (R00921, EC 2.3.1.8). Catalysed by phosphate acetyltransferase: eutD.
* Propanoyl-CoA <=> 2-Methylacetoacetyl-CoA. Propanoyl-CoA + Acetyl-CoA <=> CoA + 2-Methylacetoacetyl-CoA (R00927, EC 2.3.1.16). Catalysed by acetyl-CoA acyltransferase: ATZ33_03105.
* L-Glutamate <=> L-Glutamine. L-Glutamine + H2O <=> L-Glutamate + Ammonia (R00256, EC 3.5.1.2, 6.3.5.5). Catalysed by carbamoyl-phosphate synthase large subunit: ATZ33_03995; carbamoyl-phosphate synthase small subunit: ATZ33_03990; phosphoribosylformylglycinamidine synthase subunit PurQ / glutaminase: ATZ33_05690.
* 2-Oxoglutaramate <=> 2-Oxoglutarate. 2-Oxoglutaramate + H2O <=> 2-Oxoglutarate + Ammonia (R00269, EC 3.5.1.3). Catalysed by omega-amidase: ATZ33_00095.
* L-Glutamate <=> D-Glutamate (R00260, EC 5.1.1.3). Catalysed by glutamate racemase: ATZ33_04980.
* 2-Oxoglutarate <=> L-Glutamate. 2 L-Glutamate + NADP+ <=> L-Glutamine + 2-Oxoglutarate + NADPH + H+ (R00114, EC 1.4.1.13). Catalysed by glutamate synthase (NADPH) small chain: ATZ33_06925.
* (4R)-4-Hydroxy-2-oxoglutarate <=> L-erythro-4-Hydroxyglutamate. D-Aspartate + (4R)-4-Hydroxy-2-oxoglutarate <=> Oxaloacetate + L-erythro-4-Hydroxyglutamate (R05053, EC 2.6.1.21). Catalysed by D-alanine transaminase: ATZ33_15160.
* Pyridoxine <=> Pyridoxine phosphate. ATP + Pyridoxine <=> ADP + Pyridoxine phosphate (R01909, EC 2.7.1.35). Catalysed by pyridoxine kinase: ATZ33_05395.
* Ammonia <=> Carbamoyl phosphate. ATP + Ammonia + HCO3- <=> ADP + Carbamoyl phosphate + H2O (R00150, EC 2.7.2.2). Catalysed by carbamate kinase: ATZ33_03195, ATZ33_05910, ATZ33_07030, ATZ33_08455, ATZ33_15730.
* Carbamoyl phosphate + Oxamate <=> Oxalureate. Carbamoyl phosphate + Oxamate <=> Orthophosphate + Oxalureate (R02937, EC 2.1.3.5). Catalysed by oxamate carbamoyltransferase subunit AllF: ATZ33_08470.
* Acetaldehyde <=> Acetate. Acetaldehyde + NAD+ + H2O <=> Acetate + NADH + H+ (R00710, EC 1.2.1.3). Catalysed by aldehyde dehydrogenase (NAD+): ATZ33_00660, ATZ33_15855.
* Pyruvate <=> Acetyl phosphate. Pyruvate + Orthophosphate + Oxygen <=> Acetyl phosphate + Hydrogen peroxide + CO2 (R00207, EC 1.2.3.3). Catalysed by pyruvate oxidase: ATZ33_02475.
* Acetyl phosphate <=> Acetate. Acetyl phosphate + H2O <=> Acetate + Orthophosphate (R00317, EC 3.6.1.7). Catalysed by acylphosphatase: ATZ33_05255.
* Pyruvate <=> Acetyl-CoA. Acetyl-CoA + Formate <=> CoA + Pyruvate (R00212, EC 2.3.1.54). Catalysed by formate C-acetyltransferase: ATZ33_04505.
* Pyruvate <=> (S)-Lactate. (S)-Lactate + NAD+ <=> Pyruvate + NADH + H+ (R00703, EC 1.1.1.27). Catalysed by L-lactate dehydrogenase: ATZ33_15860, ATZ33_16620.
* Pyruvate <=> L-Cysteine. L-Cysteine + H2O <=> Hydrogen sulfide + Pyruvate + Ammonia (R00782, EC 4.4.1.13). Catalysed by cysteine-S-conjugate beta-lyase: ATZ33_12020; cysteine-S-conjugate beta-lyase: ATZ33_09600.
* L-Cystine <=> Thiocysteine. L-Cystine + H2O <=> Pyruvate + Ammonia + Thiocysteine (R02408, EC 4.4.1.13). Catalysed by cysteine-S-conjugate beta-lyase: ATZ33_12020; cysteine-S-conjugate beta-lyase: ATZ33_09600.
* Pyruvate <=> D-Alanine. D-Alanine + 2-Oxoglutarate <=> Pyruvate + D-Glutamate (R01148, EC 2.6.1.21). Catalysed by D-alanine transaminase: ATZ33_15160.
* D-Alanine <=> D-Alanyl-D-alanine. ATP + 2 D-Alanine <=> ADP + Orthophosphate + D-Alanyl-D-alanine (R01150, EC 6.3.2.4). Catalysed by D-alanine-D-alanine ligase: ATZ33_16415.
* D-Alanine <=> O-D-Alanyl-poly(ribitol phosphate). ATP + D-Alanine + Poly(ribitol phosphate) <=> AMP + Diphosphate + O-D-Alanyl-poly(ribitol phosphate) (R02718, EC 6.1.1.13). Catalysed by D-alanine--poly(phosphoribitol) ligase subunit 1: ATZ33_09085; D-alanine--poly(phosphoribitol) ligase subunit 2: ATZ33_09075.
* Pyruvate <=> D-Alanine. D-Amino acid + Pyruvate <=> 2-Oxo acid + D-Alanine (R01344, EC 2.6.1.21). Catalysed by D-alanine transaminase: ATZ33_15160.
* L-Cysteine + [Enzyme]-cysteine <=> [Enzyme]-S-sulfanylcysteine. [Enzyme]-cysteine + L-Cysteine <=> [Enzyme]-S-sulfanylcysteine + L-Alanine (R07460, EC 2.8.1.7). Catalysed by cysteine desulfurase: ATZ33_00260, ATZ33_10005.
* Phosphoenolpyruvate <=> Pyruvate. Nucleoside triphosphate + Pyruvate <=> NDP + Phosphoenolpyruvate (R02320, EC 2.7.1.40). Catalysed by pyruvate kinase: ATZ33_05600.
* Oxaloacetate <=> Pyruvate. Oxaloacetate + 2 Sodium cation <=> Pyruvate + CO2 + 2 Sodium cation (R12212, EC 7.2.4.2). Catalysed by oxaloacetate decarboxylase (Na+ extruding) subunit alpha: ATZ33_01980; carboxybiotin decarboxylase: ATZ33_01950.
* 2-Oxoglutarate <=> Succinyl-CoA. 2-Oxoglutarate + CoA + NAD+ <=> Succinyl-CoA + CO2 + NADH + H+ (R08549, EC 1.2.1.105). Catalysed by dihydrolipoyl dehydrogenase: ATZ33_01780, ATZ33_17055.
* D-Glutamate <=> D-Glutamine. D-Glutamine + H2O <=> D-Glutamate + Ammonia (R01579, EC 3.5.1.2). Catalysed by phosphoribosylformylglycinamidine synthase subunit PurQ / glutaminase: ATZ33_05690.
* 2-Hydroxy-6-oxoocta-2,4,7-trienoate <=> 3-Vinylcatechol. 3-Vinylcatechol + Oxygen <=> 2-Hydroxy-6-oxoocta-2,4,7-trienoate (R05404, EC 1.13.11.2). Catalysed by catechol 2,3-dioxygenase: ATZ33_07090, ATZ33_10570.
* (S)-3-Hydroxyisobutyrate <=> (S)-Methylmalonate semialdehyde. (S)-3-Hydroxyisobutyrate + NAD+ <=> (S)-Methylmalonate semialdehyde + NADH + H+ (R05066, EC 1.1.1.31). Catalysed by 3-hydroxyisobutyrate dehydrogenase: ATZ33_09560.
* (S)-Methylmalonate semialdehyde <=> Propanoyl-CoA. (S)-Methylmalonate semialdehyde + CoA + NAD+ <=> Propanoyl-CoA + CO2 + NADH + H+ (R00935, EC 1.2.1.27). Catalysed by malonate-semialdehyde dehydrogenase (acetylating) / methylmalonate-semialdehyde dehydrogenase: ATZ33_11490.
* (S)-Methylmalonate semialdehyde <=> Methylmalonate. (S)-Methylmalonate semialdehyde + NAD+ + H2O <=> Methylmalonate + NADH + H+ (R03869, EC 1.2.1.3). Catalysed by aldehyde dehydrogenase (NAD+): ATZ33_00660, ATZ33_15855.
* D-Phenylalanine <=> Phenylpyruvate. D-Phenylalanine + 2-Oxoglutarate <=> Phenylpyruvate + D-Glutamate (R01582, EC 2.6.1.21). Catalysed by D-alanine transaminase: ATZ33_15160.
* 2-Phenylacetamide <=> Phenylacetic acid. 2-Phenylacetamide + H2O <=> Phenylacetic acid + Ammonia (R02540, EC 3.5.1.4). Catalysed by amidase: ATZ33_00855.
* Mandelonitrile <=> Prunasin. Prunasin + H2O <=> Mandelonitrile + D-Glucose (R02558, EC 3.2.1.21). Catalysed by beta-glucosidase: ATZ33_02735, ATZ33_03650, ATZ33_10845, ATZ33_17885.
* Prunasin <=> Amygdalin. Prunasin + D-Glucose <=> Amygdalin + H2O (R02985, EC 3.2.1.21). Catalysed by beta-glucosidase: ATZ33_02735, ATZ33_03650, ATZ33_10845, ATZ33_17885.
* Quercetin <=> Isoquercitrin. Isoquercitrin + H2O <=> Quercetin + beta-D-Glucose (R13065, EC 3.2.1.21). Catalysed by beta-glucosidase: ATZ33_02735, ATZ33_03650, ATZ33_10845, ATZ33_17885.
* Glycerone phosphate <=> Methylglyoxal. Glycerone phosphate <=> Methylglyoxal + Orthophosphate (R01016, EC 4.2.3.3). Catalysed by methylglyoxal synthase: ATZ33_17080.
* 2-Deoxy-5-keto-D-gluconic acid 6-phosphate <=> 2-Deoxy-5-keto-D-gluconic acid. 2-Deoxy-5-keto-D-gluconic acid + ATP <=> 2-Deoxy-5-keto-D-gluconic acid 6-phosphate + ADP (R05661, EC 2.7.1.92). Catalysed by 5-dehydro-2-deoxygluconokinase: ATZ33_11480.
* GTP <=> Guanosine 3'-diphosphate 5'-triphosphate. ATP + GTP <=> AMP + Guanosine 3'-diphosphate 5'-triphosphate (R00429, EC 2.7.6.5). Catalysed by GTP diphosphokinase / guanosine-3',5'-bis(diphosphate) 3'-diphosphatase: ATZ33_00545; GTP pyrophosphokinase: ATZ33_07620.
* Guanosine 3',5'-bis(diphosphate) <=> GDP. Guanosine 3',5'-bis(diphosphate) + H2O <=> GDP + Diphosphate (R00336, EC 3.1.7.2). Catalysed by GTP diphosphokinase / guanosine-3',5'-bis(diphosphate) 3'-diphosphatase: ATZ33_00545.
* GDP <=> GTP. GTP + Pyruvate <=> GDP + Phosphoenolpyruvate (R00430, EC 2.7.1.40). Catalysed by pyruvate kinase: ATZ33_05600.
* Guanine <=> GMP. GMP + Diphosphate <=> Guanine + 5-Phospho-alpha-D-ribose 1-diphosphate (R01229, EC 2.4.2.22, 2.4.2.8). Catalysed by hypoxanthine phosphoribosyltransferase: ATZ33_15900; xanthine phosphoribosyltransferase: ATZ33_05735.
* Xanthine <=> Xanthosine 5'-phosphate. Xanthosine 5'-phosphate + Diphosphate <=> Xanthine + 5-Phospho-alpha-D-ribose 1-diphosphate (R02142, EC 2.4.2.22, 2.4.2.8). Catalysed by hypoxanthine phosphoribosyltransferase: ATZ33_15900; xanthine phosphoribosyltransferase: ATZ33_05735.
* Xanthosine 5'-phosphate <=> Xanthosine. Xanthosine 5'-phosphate + H2O <=> Xanthosine + Orthophosphate (R02719, EC 3.1.3.5). Catalysed by 5'-nucleotidase: ATZ33_05630, ATZ33_11230, ATZ33_11235; 5'-nucleotidase / UDP-sugar diphosphatase: ATZ33_11240.
* Xanthosine <=> Xanthine. Xanthosine + Orthophosphate <=> Xanthine + alpha-D-Ribose 1-phosphate (R02297, EC 2.4.2.1). Catalysed by purine-nucleoside phosphorylase: ATZ33_11590; purine-nucleoside phosphorylase: ATZ33_11585.
* dGTP <=> dGMP. dGTP + H2O <=> dGMP + Diphosphate (R01855, EC 3.6.1.-). Catalysed by XTP/dITP diphosphohydrolase: ATZ33_00585.
* dGTP <=> Deoxyguanosine. dGTP + H2O <=> Deoxyguanosine + Triphosphate (R01856, EC 3.1.5.1). Catalysed by dGTPase: ATZ33_08570.
* Deoxyguanosine <=> dGMP. dGMP + H2O <=> Deoxyguanosine + Orthophosphate (R01968, EC 3.1.3.5). Catalysed by 5'-nucleotidase: ATZ33_05630, ATZ33_11230, ATZ33_11235; 5'-nucleotidase / UDP-sugar diphosphatase: ATZ33_11240.
* Deoxyguanosine <=> Guanine. Deoxyguanosine + Orthophosphate <=> Guanine + 2-Deoxy-D-ribose 1-phosphate (R01969, EC 2.4.2.1). Catalysed by purine-nucleoside phosphorylase: ATZ33_11590; purine-nucleoside phosphorylase: ATZ33_11585.
* GTP <=> dGTP. GTP + Formate <=> dGTP + CO2 + H2O (R11633, EC 1.1.98.6). Catalysed by ribonucleoside-triphosphate reductase (formate): ATZ33_09105.
* Dihydrofolate <=> Folate. Dihydrofolate + NAD+ <=> Folate + NADH + H+ (R02235, EC 1.5.1.3). Catalysed by dihydrofolate reductase: ATZ33_04385.
* Folate <=> Tetrahydrofolate. Tetrahydrofolate + 2 NAD+ <=> Folate + 2 NADH + 2 H+ (R00937, EC 1.5.1.3). Catalysed by dihydrofolate reductase: ATZ33_04385.
* Folinic acid <=> 5,10-Methenyltetrahydrofolate. ATP + Folinic acid + H+ <=> ADP + Orthophosphate + 5,10-Methenyltetrahydrofolate (R02301, EC 6.3.3.2). Catalysed by 5-formyltetrahydrofolate cyclo-ligase: ATZ33_09285.
* Tetrahydrofolate <=> 10-Formyltetrahydrofolate. L-Methionyl-tRNA + 10-Formyltetrahydrofolate <=> Tetrahydrofolate + N-Formylmethionyl-tRNA (R03940, EC 2.1.2.9). Catalysed by methionyl-tRNA formyltransferase: ATZ33_12805.
* Tetrahydrofolate <=> 5,10-Methenyltetrahydrofolate. 5'-Phosphoribosylglycinamide + 5,10-Methenyltetrahydrofolate + H2O <=> 5'-Phosphoribosyl-N-formylglycinamide + Tetrahydrofolate (R04326, EC 2.1.2.2). Catalysed by phosphoribosylglycinamide formyltransferase 1: ATZ33_05670.
* Folate <=> Tetrahydrofolate. Tetrahydrofolate + 2 NADP+ <=> Folate + 2 NADPH + 2 H+ (R00940, EC 1.5.1.3). Catalysed by dihydrofolate reductase: ATZ33_04385.
* Dihydrofolate <=> Folate. Dihydrofolate + NADP+ <=> Folate + NADPH + H+ (R02236, EC 1.5.1.3). Catalysed by dihydrofolate reductase: ATZ33_04385.
* L-Methionine <=> Methanethiol. O-Acetyl-L-homoserine + Methanethiol <=> L-Methionine + Acetate (R00651, EC 2.5.1.49). Catalysed by O-acetylhomoserine (thiol)-lyase: ATZ33_01190.
* Adenosine <=> Adenine. Adenosine + Orthophosphate <=> Adenine + alpha-D-Ribose 1-phosphate (R01561, EC 2.4.2.1). Catalysed by purine-nucleoside phosphorylase: ATZ33_11590; purine-nucleoside phosphorylase: ATZ33_11585.
* AMP <=> Adenine. AMP + Diphosphate <=> Adenine + 5-Phospho-alpha-D-ribose 1-diphosphate (R00190, EC 2.4.2.7). Catalysed by adenine phosphoribosyltransferase: ATZ33_04625.
* dATP <=> dADP. dATP + Pyruvate <=> dADP + Phosphoenolpyruvate (R01138, EC 2.7.1.40). Catalysed by pyruvate kinase: ATZ33_05600.
* dADP <=> dAMP. ATP + dAMP <=> ADP + dADP (R01547, EC 2.7.4.3). Catalysed by adenylate kinase: ATZ33_11335.
* dAMP <=> Deoxyadenosine. dAMP + H2O <=> Deoxyadenosine + Orthophosphate (R02088, EC 3.1.3.5). Catalysed by 5'-nucleotidase: ATZ33_05630, ATZ33_11230, ATZ33_11235; 5'-nucleotidase / UDP-sugar diphosphatase: ATZ33_11240.
* Deoxyadenosine <=> Deoxyinosine. Deoxyadenosine + H2O <=> Deoxyinosine + Ammonia (R02556, EC 3.5.4.4). Catalysed by adenosine deaminase: ATZ33_11645.
* Deoxyadenosine <=> Adenine. Deoxyadenosine + Orthophosphate <=> Adenine + 2-Deoxy-D-ribose 1-phosphate (R02557, EC 2.4.2.1). Catalysed by purine-nucleoside phosphorylase: ATZ33_11590; purine-nucleoside phosphorylase: ATZ33_11585.
* ATP <=> dATP. ATP + Formate <=> dATP + CO2 + H2O (R11634, EC 1.1.98.6). Catalysed by ribonucleoside-triphosphate reductase (formate): ATZ33_09105.
* Methanesulfonic acid <=> Sulfite. Methanesulfonic acid + Reduced FMN + Oxygen <=> FMN + Sulfite + H2O + Formaldehyde (R10206, EC 1.14.14.34, 1.14.14.5). Catalysed by FMN reductase: ATZ33_14300.
* L-Methionine <=> L-Methionine S-oxide. L-Methionine + Thioredoxin disulfide + H2O <=> L-Methionine S-oxide + Thioredoxin (R02025, EC 1.8.4.14). Catalysed by L-methionine (R)-S-oxide reductase: ATZ33_03210.
* 1-(5'-Phosphoribosyl)-5-amino-4-imidazolecarboxamide <=> 5-Amino-4-imidazolecarboxyamide. 1-(5'-Phosphoribosyl)-5-amino-4-imidazolecarboxamide + Diphosphate <=> 5-Amino-4-imidazolecarboxyamide + 5-Phospho-alpha-D-ribose 1-diphosphate (R04378, EC 2.4.2.7). Catalysed by adenine phosphoribosyltransferase: ATZ33_04625.
* Hypoxanthine <=> Deoxyinosine. Deoxyinosine + Orthophosphate <=> Hypoxanthine + 2-Deoxy-D-ribose 1-phosphate (R02748, EC 2.4.2.1). Catalysed by purine-nucleoside phosphorylase: ATZ33_11590; purine-nucleoside phosphorylase: ATZ33_11585.
* IMP <=> Hypoxanthine. IMP + Diphosphate <=> Hypoxanthine + 5-Phospho-alpha-D-ribose 1-diphosphate (R01132, EC 2.4.2.8). Catalysed by hypoxanthine phosphoribosyltransferase: ATZ33_15900.
* IMP <=> GMP. IMP + Ammonia + NADP+ <=> GMP + NADPH + H+ (R01134, EC 1.7.1.7). Catalysed by GMP reductase: ATZ33_05375.
* Dimethylallyl diphosphate <=> tRNA containing 6-isopentenyladenosine. Dimethylallyl diphosphate + tRNA adenine <=> Diphosphate + tRNA containing 6-isopentenyladenosine (R01122, EC 2.5.1.75). Catalysed by tRNA dimethylallyltransferase: ATZ33_18075.
* 3-Methyl-2-oxobutanoic acid <=> L-Valine. L-Valine + Pyruvate <=> 3-Methyl-2-oxobutanoic acid + L-Alanine (R01215, EC 2.6.1.66). Catalysed by alanine-synthesizing transaminase: ATZ33_02930.
* 2-Oxobutanoate <=> Propanoyl-CoA. 2-Oxobutanoate + CoA <=> Propanoyl-CoA + Formate (R06987, EC 2.3.1.54). Catalysed by formate C-acetyltransferase: ATZ33_04505.
* alpha-D-Glucose <=> D-Fructose (R00878, EC 5.3.1.5). Catalysed by xylose isomerase: ATZ33_10775, ATZ33_15430.
* D-Fructose <=> D-Fructose 6-phosphate. ATP + D-Fructose <=> ADP + D-Fructose 6-phosphate (R00760, EC 2.7.1.4). Catalysed by fructokinase: ATZ33_02445, ATZ33_11660.
* D-Fructose 1-phosphate <=> Glycerone phosphate. D-Fructose 1-phosphate <=> Glycerone phosphate + D-Glyceraldehyde (R02568, EC 4.1.2.13). Catalysed by fructose-bisphosphate aldolase, class II: ATZ33_02420, ATZ33_03700, ATZ33_10200.
* D-Fructose 1-phosphate <=> D-Fructose 1,6-bisphosphate. ATP + D-Fructose 1-phosphate <=> ADP + D-Fructose 1,6-bisphosphate (R13203, EC 2.7.1.56). Catalysed by 1-phosphofructokinase: ATZ33_08405.
* D-Mannose <=> D-Mannose 6-phosphate. Protein N(pi)-phospho-L-histidine + D-Mannose <=> Protein histidine + D-Mannose 6-phosphate (R02630, EC 2.7.1.191). Catalysed by mannose PTS system EIIA component: ATZ33_16875; mannose PTS system EIIAB component: ATZ33_13400, ATZ33_13405, ATZ33_16860; mannose PTS system EIIC component: ATZ33_03725, ATZ33_13395, ATZ33_14360, ATZ33_16850; mannose PTS system EIID component: ATZ33_13390, ATZ33_14365, ATZ33_16855.
* alpha-D-Glucose <=> beta-D-Glucose (R01602, EC 5.1.3.3). Catalysed by aldose 1-epimerase: ATZ33_02440.
* beta-D-Glucose <=> beta-D-Glucose 6-phosphate. ATP + beta-D-Glucose <=> ADP + beta-D-Glucose 6-phosphate (R01600, EC 2.7.1.2). Catalysed by glucokinase: ATZ33_09270.
* alpha-D-Glucose 6-phosphate <=> alpha-D-Glucose. Protein N(pi)-phospho-L-histidine + D-Glucose <=> Protein histidine + alpha-D-Glucose 6-phosphate (R02738, EC 2.7.1.199). Catalysed by sugar PTS system EIIA component: ATZ33_05480; maltose/glucose PTS system EIICB component: ATZ33_13110.
* CTP <=> CMP. CTP + H2O <=> CMP + Diphosphate (R00515, EC 3.6.1.-). Catalysed by nucleoside triphosphate pyrophosphatase: ATZ33_14575.
* CMP <=> Cytidine. CMP + H2O <=> Cytidine + Orthophosphate (R00511, EC 3.1.3.5). Catalysed by 5'-nucleotidase: ATZ33_05630, ATZ33_11230, ATZ33_11235; 5'-nucleotidase / UDP-sugar diphosphatase: ATZ33_11240.
* Cytidine <=> Uridine. Cytidine + H2O <=> Uridine + Ammonia (R01878, EC 3.5.4.5). Catalysed by cytidine deaminase: ATZ33_02095, ATZ33_11620.
* Uracil <=> Cytosine. Cytosine + H2O <=> Uracil + Ammonia (R00974, EC 3.5.4.1). Catalysed by cytosine/creatinine deaminase: ATZ33_04455.
* Cytidine <=> Cytosine. Cytidine + Orthophosphate <=> Cytosine + alpha-D-Ribose 1-phosphate (R02296, EC 2.4.2.2). Catalysed by pyrimidine-nucleoside phosphorylase: deoA.
